A KEGG organism pathway
Organism: Microbacterium sp. BH-3-3-3 (Prokaryotes > Bacteria > Actinomycetota > Microbacterium)
Projected from a reference pathway through KEGG orthologs, so not all of it need apply to this organism.

[Reaction sequence 1]
1. Nitrate => Nitrite. Nitrite + Acceptor + H2O <=> Nitrate + Reduced acceptor (R00798, EC 1.7.99.-). Catalysed by assimilatory nitrate reductase electron transfer subunit: BJP65_05485.
2. Nitrite => Ammonia. Ammonia + 3 NAD+ + 2 H2O <=> Nitrite + 3 NADH + 3 H+ (R00787, EC 1.7.1.15). Catalysed by nitrite reductase (NADH) large subunit: BJP65_05335; nitrite reductase (NADH) small subunit: BJP65_05330.

This pathway is Nitrogen cycle - Microbacterium sp. BH-3-3-3.
KEGG pathway mih01310
Class: Pathway map
